sci_secondary_model (kaist-sbml/gem): genome-scale metabolic model of Streptomyces coelicolor A3(2)
File sci_secondary_model.xml in the GitHub repository kaist-sbml/gem.

The model has 1753 reactions, 1396 metabolites and 1429 genes. Metabolites by compartment: cytoplasm 1184, extracellular 212.
The model file names no subsystems; reactions are grouped by the subsystem or pathway that their identifiers have in BiGG, VMH, KEGG or MetaCyc, so a group may be only a fragment of its pathway.

Subsystems (reactions, genes):
- Reactions with no subsystem: 394, 371
- Exchange and demand reactions: 224, 0
- Transport: 146, 296
- Cofactor and Prosthetic Group Biosynthesis: 146, 159
- Cell Envelope Biosynthesis: 92, 47
- Alternate Carbon Metabolism: 82, 133
- Glycerophospholipid metabolism: 74, 23
- Transport, extracellular: 71, 101
- Nucleotide Salvage Pathway: 66, 45
- Membrane Lipid Metabolism: 41, 55
- Arginine and proline metabolism: 31, 53
- Glycolysis / Gluconeogenesis: 21, 50
- tRNA charging: 20, 28
- Purine and Pyrimidine Biosynthesis: 19, 22
- Tyrosine, Tryptophan, and Phenylalanine Metabolism: 19, 29
- Valine, leucine, and isoleucine metabolism: 16, 27
- Histidine metabolism: 14, 18
- Threonine and Lysine Metabolism: 13, 28
- Methionine Metabolism: 12, 16
- Pentose phosphate pathway: 12, 23
- Vitamins and Cofactor Biosynthesis: 11, 7
- Valine, leucine and isoleucine degradation: 10, 38
- Citric Acid Cycle: 9, 19
- Folate Metabolism: 9, 31
- Glycine and Serine Metabolism: 8, 14
- Cysteine Metabolism: 7, 22
- Cell wall biosynthesis: 7, 7
- Murein Recycling: 7, 5
- Lysine metabolism: 7, 12
- Alanine and Aspartate Metabolism: 6, 9
- Porphyrin and chlorophyll metabolism: 6, 7
- Oxidative Phosphorylation: 6, 47
- Galactose metabolism: 5, 2
- Anaplerotic Reactions: 5, 5
- Fatty acid activation: 5, 31
- Glutamate metabolism: 5, 9
- Tryptophan metabolism: 5, 3
- Nitrogen metabolism: 4, 4
- Nucleotides: 4, 1
- Pyruvate metabolism: 4, 11
- Tyrosine metabolism: 4, 3
- Amino Acid Metabolism: 3, 3
- Propanoate metabolism: 3, 24
- Glycerolipid metabolism: 3, 19
- Redox Metabolism: 3, 10
- Glyoxylate Metabolism: 3, 4
- Aromatic Compounds Degradation, B Ketoadipate pathway: 3, 6
- Sulfur metabolism: 3, 6
- Exchange/demand reaction: 3, 0
- Central Metabolism: 3, 6
- ATP-driven transport: 3, 40
- Phenylalanine metabolism: 3, 1
- alpha-Linolenic acid metabolism: 3, 1
- Glyoxylate and dicarboxylate metabolism: 2, 6
- Starch and sucrose metabolism: 2, 9
- Butanoate metabolism: 2, 6
- Fructose and mannose metabolism: 2, 4
- NAD Metabolism: 2, 2
- Terpenoid backbone biosynthesis: 2, 3
- Glutathione metabolism: 2, 3
- Teichoic acid biosynthesis: 2, 2
- Inositol Metabolism: 2, 12
- Murein Biosynthesis: 2, 5
- Purine metabolism: 2, 2
- Biomass and maintenance functions: 2, 1
- Glycine, serine, alanine, and threonine metabolism: 2, 5
- ROS Detoxification: 2, 7
- Limonene and pinene degradation: 2, 1
- Benzoate degradation: 1, 8
- Methane metabolism: 1, 1
- UREA CYCLE: 1, 5
- Fatty Acid Degradation: 1, 31
- Fatty Acid Metabolism: 1, 31
- Thiamine metabolism: 1, 1
- Biotin metabolism: 1, 1
- Cofactor and Prosthetic Group Biosynthesis, Porphyrin and Chlorophyll Metabolism: 1, 1
- Cholesterol metabolism: 1, 6
- Cofactor biosynthesis: Vitamin B12: 1, 1
- Vitamin B12 metabolism: 1, 0
- Carbohydrates and related molecules: 1, 0
- Inorganic Ion Transport and Metabolism: 1, 2
- Transport, Outer Membrane: 1, 0
- Inositol phosphate metabolism: 1, 2
- Methionine and cysteine metabolism: 1, 3
- Urea cycle/amino group metabolism: 1, 1
- Purine catabolism: 1, 1
- Pyrimidine metabolism: 1, 1
- Nucleotide interconversion: 1, 1
- Energy Production and Conversion: 1, 4
- Respiration: 1, 1
- Energy Metabolism: 1, 8
- IMP Biosynthesis: 1, 2
- Nucleotide Metabolism: 1, 1
- TCA cycle: 1, 5
- Secondary transporters: 1, 0
- Putative Transporters: 1, 1
- Transport, Endoplasmic Reticular: 1, 0
- ORN transport: 1, 28
- Alternate Carbon: 1, 1
- Glycine, serine and threonine metabolism: 1, 15
- Alternate Carbon and Nitrogen source, Amines and Polyamines Metabolism: 1, 15
- Other Amino Acid Metabolism: 1, 1
- Cofactor and Prosthetic Group Metabolism: 1, 7
- Nucleotides and nucleic acids: 1, 2
- Amino acids and related molecules: 1, 1
- Geraniol degradation: 1, 1
- beta-Alanine metabolism: 1, 1
- Fatty acid elongation: 1, 1

Biomass reaction S. coelicolor biomass objective function - with 75.7 GAM estimate: 0.004309 10-Formyltetrahydrofolate + 0.019494 1,5-Diaminopentane + 0.011698 [2Fe-2S] iron-sulfur cluster + 0.005849 [4Fe-4S] iron-sulfur cluster + 0.004431 5-Methyltetrahydrofolate + 0.001286 Adenosylcobalamin + 0.60978 L-Alanine + 0.005085 S-Adenosyl-L-methionine + 0.10195 L-Arginine + 0.18343 L-Asparagine + 0.18599 L-Aspartate + 75.8105 ATP + 0.001282 bis-molybdopterin guanine dinucleotide + 0.008349 Biotin + 0.004952 Calcium + 0.004952 Chloride + 9.8e-05 cardiolipin (tetratetradecanoyl, n-C14:0) + 6.1e-05 cardiolipin (tetrapentadecanoyl, n-C15:0) + 0.001116 cardiolipin (tetrahexadecanoyl, n-C16:0) + 0.000287 cardiolipin (tetrahexadec-9-enoyl, n-C16:1) + 0.001055 cardiolipin (ante-isotetrapentadecanoyl, ante-iso-C15:0) + 0.00097 cardiolipin (ante-isotetraheptadecanoyl, ante-iso-C17:0) + 0.000213 cardiolipin (isotetratetradecanoyl, iso-C14:0) + 0.00061 cardiolipin (isotetrapentadecanoyl, iso-C15:0) + 0.001238 cardiolipin (isotetrahexadecanoyl, iso-C16:0) + 0.000451 cardiolipin (isotetraheptadecanoyl, iso-C17:0) + 0.00266 Coenzyme A + 2.4e-05 Co2+ + 0.13226 CTP + 0.000674 Cu2+ + 0.08069 L-Cysteine + 0.016297 dATP + 0.042326 dCTP + 0.016297 dGTP + 0.042326 dTTP + 0.002592 Flavin adenine dinucleotide oxidized + 0.006388 Fe2+ + 0.007428 Fe3+ + 0.1418 L-Glutamine + 0.25085 L-Glutamate + 0.55317 Glycine + 0.154187 Glycogen + 0.003536 glycerol teichoic acid (n=25), unlinked, unsubstituted + 0.003536 glycerol teichoic acid (n=25), unlinked, D-ala substituted + 0.003536 glycerol teichoic acid (n=25), unlinked, glucose substituted + 0.10035 GTP + 71.6244 H2O + 0.002387 Heme A + 0.002427 Heme O + 0.07991 L-Histidine + 0.24831 L-Isoleucine + 0.18569 potassium + 0.13981 L-Leucine + 0.010787 lipoate (protein bound) + 0.0708 L-Lysine + 0.12059 L-Methionine + 0.008253 magnesium + 0.00446 5,10-Methylenetetrahydrofolate + 0.000658 Mn2+ + 7e-06 Molybdate + 0.00235 molybdopterin guanine dinucleotide + 0.00258 Menaquinol 9 + 0.004185 mycothiol (reduced) + 0.02984 two linked disacharide tetrapeptide murein units (uncrosslinked, middle of chain) + 0.030136 two disacharide linked murein units, tetrapeptide corsslinked tetrapeptide (A2pm->D-ala) (middle of chain) + 0.003066 Nicotinamide adenine dinucleotide + 0.003062 Nicotinamide adenine dinucleotide - reduced + 0.002744 Nicotinamide adenine dinucleotide phosphate + 0.00274 Nicotinamide adenine dinucleotide phosphate - reduced + 0.012379 Ammonium + 0.000307 nickel + 6.8e-05 1,2-ditetradecanoyl-sn-glycerol 3-phosphate + 4.2e-05 1,2-dipentadecanoyl-sn-glycerol 3-phosphate + 0.000778 1,2-dihexadecanoyl-sn-glycerol 3-phosphate + 0.0002 1,2-dihexadec-9-enoyl-sn-glycerol 3-phosphate + 0.000735 1,2-diante-isopentadecanoyl-sn-glycerol 3-phosphate + 0.000676 1,2-diante-isoheptadecanoyl-sn-glycerol 3-phosphate + 0.000149 1,2-diisotetradecanoyl-sn-glycerol 3-phosphate + 0.000425 1,2-diisopentadecanoyl-sn-glycerol 3-phosphate + 0.000863 1,2-diisohexadecanoyl-sn-glycerol 3-phosphate + 0.000314 1,2-diisoheptadecanoyl-sn-glycerol 3-phosphate + 0.000349 phosphatidylethanolamine (ditetradecanoyl, n-C14:0) + 0.000218 phosphatidylethanolamine (dipentadecanoyl, n-C15:0) + 0.003997 phosphatidylethanolamine (dihexadecanoyl, n-C16:0) + 0.001026 phosphatidylethanolamine (dihexadec-9enoyl, n-C16:1) + 0.003778 phosphatidylethanolamine (diante-isopentadecanoyl, ante-iso-C15:0) + 0.003472 phosphatidylethanolamine (diante-isoheptadecanoyl, ante-iso-C17:0) + 0.000764 phosphatidylethanolamine (diisotetradecanoyl, iso-C14:0) + 0.002184 phosphatidylethanolamine (diisopentadecanoyl, iso-C15:0) + 0.004433 phosphatidylethanolamine (diisohexadecanoyl, iso-C16:0) + 0.001616 phosphatidylethanolamine (diisoheptadecanoyl, iso-C17:0) + 0.13521 L-Phenylalanine + 0.003306 Protoheme + 2.7e-05 phosphatidylinositol (ditetradecanoyl, n-C14:0) + 1.7e-05 phosphatidylinositol (dipentadecanoyl, n-C15:0) + 0.00031 phosphatidylinositol (dihexadecanoyl, n-C16:0) + 8e-05 phosphatidylinositol (dihexadec-9enoyl, n-C16:1) + 0.000293 phosphatidylinositol (diante-isopentadecanoyl, ante-iso-C15:0) + 0.000269 phosphatidylinositol (diante-isoheptadecanoyl, ante-iso-C17:0) + 5.9e-05 phosphatidylinositol (diisotetradecanoyl, iso-C14:0) + 0.000169 phosphatidylinositol (diisopentadecanoyl, iso-C15:0) + 0.000344 phosphatidylinositol (diisohexadecanoyl, iso-C16:0) + 0.000125 phosphatidylinositol (diisoheptadecanoyl, iso-C17:0) + 0.37332 L-Proline + 0.022527 Putrescine + 0.008287 Pyridoxal 5'-phosphate + 0.005397 Riboflavin + 0.21339 L-Serine + 0.002236 Siroheme + 0.004126 Sulfate + 0.013699 Spermidine + 0.009842 Spermine + 0.000364 Triacylglycerol (tritetradecanoyl, n-C14:0) + 0.000227 Triacylglycerol (tripentadecanoyl, n-C15:0) + 0.00416 Triacylglycerol (trihexadecanoyl, n-C16:0) + 0.001068 Triacylglycerol (trihexadec-9-enoyl, n-C16:1) + 0.003933 Triacylglycerol (triante-isopentadecanoyl, ante-iso-C15:0) + 0.003614 Triacylglycerol (triante-isoheptadecanoyl, ante-iso-C17:0) + 0.000796 Triacylglycerol (triisotetradecanoyl, iso-C14:0) + 0.002273 Triacylglycerol (triisopentadecanoyl, iso-C15:0) + 0.004614 Triacylglycerol (triisohexadecanoyl, iso-C16:0) + 0.001682 Triacylglycerol (triisoheptadecanoyl, iso-C17:0) + 0.004581 5,6,7,8-Tetrahydrofolate + 0.00481 Thiamine diphosphate + 0.26691 L-Threonine + 0.087643 Trehalose + 0.03275 L-Tryptophan + 0.06539 L-Tyrosine + 0.083227 UDP-N-acetyl-D-glucosamine + 0.002198 Undecaprenyl diphosphate + 0.166453 UDPgalactose + 0.17554 UTP + 0.22152 L-Valine + 0.000324 Zinc => 75.7 ADP + 76.5855 H+ + 75.7 Phosphate + 0.635847 Diphosphate + 0.24968 UDP